One subsystem of filtered-Reactions.tbl (DriesClose/Validation-PaRMMoSaHN), a genome-scale metabolic model of an organism or community that the file does not name: 3 reactions and 4 genes.

- 2-Oxoglutarate + N-Acetylornithine ⇌ L-Glutamate + 2-Acetamido-5-oxopentanoate in the cytosol. N2-Acetyl-L-ornithine:2-oxoglutarate aminotransferase (EC 2.6.1.11, 2.6.1.69), encoded by NOEMGP_01125 or NOEMGP_12190.
- L-Glutamate + Acetyl-CoA → H+ + CoA + N-Acetyl-L-glutamate in the cytosol. Acetyl-CoA:L-glutamate N-acetyltransferase (EC 2.3.1.1), encoded by NOEMGP_01115.
- ATP + N-Acetyl-L-glutamate ⇌ ADP + n-acetylglutamyl-phosphate in the cytosol. ATP:N-acetyl-L-glutamate 5-phosphotransferase (EC 2.7.2.8), encoded by NOEMGP_01120.

Subsystem: L-ornithine biosynthesis I